One subsystem of AGORA2 Ruminococcus sp 5 1 39BFAA, a genome-scale metabolic model of Ruminococcus sp 5 1 39BFAA, version 2.01: 7 reactions and 14 genes.

1. glutamate racemase, EC 5.1.1.3
   D-Glutamate ⇌ L-glutamate  (cytosol)
   Genes: 457412.4.3071.peg

2. L-Alanine Transaminase, EC 2.6.1.2
   2-Oxoglutarate + L-alanine ⇌ L-glutamate + Pyruvate  (cytosol)
   Genes: 457412.4.3433.peg

3. Glutamine Synthetase, EC 6.3.1.2
   ATP + L-glutamate + Ammonium → ADP + L-glutamine + H+ + phosphate  (cytosol)
   Genes: 457412.4.1283_18.peg or 457412.4.1296_19.peg or 457412.4.2863_19.peg

4. L-Glutamate:NADP+ oxidoreductase (transaminating), EC 1.4.1.13
   2 L-glutamate + NADP+ ⇌ 2-Oxoglutarate + L-glutamine + H+ + NADPH  (cytosol)
   Genes: (457412.4.peg.1291 and 457412.4.peg.1292) or (457412.4.peg.1291 and 457412.4.peg.1292 and 457412.4.peg.539 and 457412.4.peg.77) or (457412.4.peg.539 and 457412.4.peg.77)

5. glutamate dehydrogenase (NADP), EC 1.4.1.4
   L-glutamate + H2O + NADP+ ⇌ 2-Oxoglutarate + H+ + NADPH + Ammonium  (cytosol)
   Genes: 457412.4.272_8.peg

6. glutamate synthase (NADH2), EC 1.4.1.13
   2-Oxoglutarate + L-glutamine + H+ + NADH → 2 L-glutamate + NAD+  (cytosol)
   Genes: 457412.4.1291_2.peg or 457412.4.1292_1.peg or 457412.4.539_1.peg or 457412.4.77_2.peg

7. glutamate synthase (NADPH), EC 1.4.1.13
   2-Oxoglutarate + L-glutamine + H+ + NADPH → 2 L-glutamate + NADP+  (cytosol)
   Genes: (457412.4.peg.1292 or 457412.4.peg.539) or (457412.4.peg.1291 or 457412.4.peg.77)

Genes: 457412.4.3433.peg, 457412.4.1283_18.peg, 457412.4.1296_19.peg, 457412.4.2863_19.peg, 457412.4.272_8.peg, 457412.4.peg.1291, 457412.4.peg.1292, 457412.4.peg.539, 457412.4.peg.77, 457412.4.3071.peg, 457412.4.1291_2.peg, 457412.4.1292_1.peg, 457412.4.539_1.peg, 457412.4.77_2.peg

Subsystem: Glutamate metabolism